Organism: Homo sapiens
Category: Metabolic

## Summary
A triglyceride (TG, triacylglycerol, TAG, or triacylglyceride) is an ester derived from glycerol and three fatty acids. Triglycerides are the main constituents of body fat in humans and other animals, as well as vegetable fat. They are also present in the blood to enable the bidirectional transference of adipose fat and blood glucose from the liver, and are a major component of human skin oils. (Wikipedia) De novo biosynthesis of triglycerides is also known as the phosphatidic acid pathway, and it is mainly associated with the liver and adipose tissue. All membrane-localized enzymes are coloured dark green in the image. First, dihydroxyacetone phosphate (or glycerone phosphate) from glycolysis is used by the cytosolic enzyme glycerol-3-phosphate dehydrogenase [NAD(+)] to synthesize sn-glycerol 3-phosphate. Second, the mitochondrial outer membrane enzyme glycerol-3-phosphate acyltransferase esterifies an acyl-group to the sn-1 position of sn-glycerol 3-phosphate to form 1-acyl-sn-glycerol 3-phosphate (lysophosphatidic acid or LPA). The next three steps are localized to the endoplasmic reticulum membrane. The enzyme 1-acyl-sn-glycerol-3-phosphate acyltransferase converts LPA into phosphatidic acid (1,2-diacyl-sn-glycerol 3-phosphate) by esterifying an acyl-group to the sn-2 position of the glycerol backbone. Next, magnesium-dependent phosphatidate phosphatase catalyzes the conversion of phosphatidic acid into diacylglycerol. Last, the enzyme diacylglycerol O-acyltransferase synthesizes triacylglycerol from diacylglycerol and a fatty acyl-CoA.

## Proteins
Glycerol-3-phosphate acyltransferase 1, mitochondrial (GPAM, Q9HCL2); Glycerol-3-phosphate dehydrogenase [NAD(+)], cytoplasmic (GPD1, P21695); 1-acyl-sn-glycerol-3-phosphate acyltransferase alpha (AGPAT1, Q99943); Diacylglycerol O-acyltransferase 1 (DGAT1, O75907); Phosphatidate phosphatase LPIN1 (LPIN1, Q14693)

## Metabolites
Coenzyme A; DG(22:2(13Z,16Z)/18:1(9Z)/0:0); Dihydroxyacetone phosphate; Docosadienoyl-CoA; Glycerol 3-phosphate; Hydrogen Ion; LPA(22:2(13Z,16Z)/0:0); NAD; NADH; Oleoyl-CoA; PA(22:2(13Z,16Z)/18:1(9Z)); Phosphate; Stearidonoyl-CoA; TG(22:2(13Z,16Z)/18:1(9Z)/18:4(6Z,9Z,12Z,15Z)); Water

## Steps
1. NADH + Dihydroxyacetone phosphate + Hydrogen Ion => NAD + Glycerol 3-phosphate; catalyst: Glycerol-3-phosphate dehydrogenase [NAD(+)], cytoplasmic (GPD1)
2. Docosadienoyl-CoA + Glycerol 3-phosphate => Coenzyme A + LPA(22:2(13Z,16Z)/0:0); catalyst: Glycerol-3-phosphate acyltransferase 1, mitochondrial (GPAM)
3. Oleoyl-CoA + LPA(22:2(13Z,16Z)/0:0) => Coenzyme A + PA(22:2(13Z,16Z)/18:1(9Z)); catalyst: 1-acyl-sn-glycerol-3-phosphate acyltransferase alpha (AGPAT1)
4. Water + PA(22:2(13Z,16Z)/18:1(9Z)) => DG(22:2(13Z,16Z)/18:1(9Z)/0:0) + Phosphate; catalyst: Phosphatidate phosphatase LPIN1 (LPIN1)
5. DG(22:2(13Z,16Z)/18:1(9Z)/0:0) + Stearidonoyl-CoA => Coenzyme A + TG(22:2(13Z,16Z)/18:1(9Z)/18:4(6Z,9Z,12Z,15Z)); catalyst: Diacylglycerol O-acyltransferase 1 (DGAT1)

## Linked pathways
Glycolysis via Dihydroxyacetone phosphate

## References
PMID 18238778, PMID 21873652, PMID 16214399, PMID 8944226, PMID 24549054, PMID 7772607, PMID 14702039, PMID 17974005

Pathway: De Novo Triacylglycerol Biosynthesis TG(22:2(13Z,16Z)/18:1(9Z)/18:4(6Z,9Z,12Z,15Z)) (SMP0025069, PW025944)